S32_minglc_871_04-11-2021 (andreas-wagner-uzh/community-assembly-2022): Arginine and proline metabolism
Organism: an organism or community that the file does not name
13 reactions.
The model file names no subsystems; reactions are grouped by the subsystem or pathway that their identifiers have in BiGG, VMH, KEGG or MetaCyc, so a group may be only a fragment of its pathway.

1. L-Arginine,NADPH:oxygen oxidoreductase (nitric-oxide-forming)
   3 NADPH + 4 O2 + 2 L-Arginine + 3 H+ <=> 4 H2O + 3 NADP + 2 citr-L + 2 no  (cytosol)

2. L-Arginine iminohydrolase
   H2O + L-Arginine <=> NH3 + citr-L  (cytosol)

3. L-1-Pyrroline-3-hydroxy-5-carboxylate spontaneous conversion to L-4-Hydroxyglutamate semialdehyde, mitochondrial
   H2O + 3-Hydroxy-L-1-pyrroline-5-carboxylate <=> L-4-Hydroxyglutamatesemialdehyde  (cytosol)

4. N-Carbamoylputrescine amidohydrolase
   H2O + N-Carbamoylputrescine => CO2 + NH3 + Putrescine  (cytosol)

5. L-Ornithine ammonia-lyase(cyclizing)
   Ornithine <=> NH3 + L-Proline  (cytosol)

6. L-proline:NAD+ 2-oxidoreductase
   NAD + L-Proline => NADH + H+ + 1-Pyrroline-2-carboxylate  (cytosol)

7. rxn02326
   H2O + 1-Pyrroline-2-carboxylate => 2-Oxo-5-aminovalerate  (cytosol)

8. L-Proline,2-oxoglutarate:oxygen oxidoreductase (4-hydroxylating)
   O2 + 2-Oxoglutarate + L-Proline => CO2 + Succinate + trans-4-Hydroxy-L-proline  (cytosol)

9. L-Proline:NAD+ 5-oxidoreductase
   NAD + L-Proline <=> NADH + H+ + 1pyr5c  (cytosol)

10. D-4-Hydroxy-2-oxoglutarate glyoxylate-lyase
   (2R)-2-hydroxy-4-oxopentanedioate => Pyruvate + glx  (cytosol)

11. 4-Guanidinobutanamide amidohydrolase
   H2O + 4-Guanidinobutanamide => NH3 + 4-Guanidinobutanoate  (cytosol)

12. alpha-Aminobutyryl histidine hydrolase
   L-Histidine + 4abut => H2O + Homocarnosine  (cytosol)

13. N-Acetylputrescine:oxygen
   H2O + O2 + N-Acetylputrescine => NH3 + H2O2 + N4-Acetylaminobutanal  (cytosol)